Tyrosine metabolism in Homo sapiens
Subsystem of blankName (saracardoso/Metabolic_Models), a genome-scale metabolic model of Homo sapiens. It holds 53 reactions and 40 genes.

reaction | equation | compartment | EC | gene rule | PMID
MAR04681 | H+ + phenylalanine → CO2 + phenethylamine | cytosol | 4.1.1.28 | DDC | -
MAR04682 | H2O + O2 + phenethylamine → H+ + H2O2 + NH3 + phenylacetaldehyde | cytosol | 1.4.3.4, 1.4.3.21 | AOC1 or MAOB or AOC3 or AOC2 or MAOA | - Closed in the default model.
MAR04683 | H2O + NAD+ + phenylacetaldehyde → 2 H+ + NADH + phenylacetate | cytosol | 1.2.1.5, 1.2.1.39 | ALDH3B1 or ALDH3A1 or ALDH3B2 or ALDH1A3 | 15230339 Closed in the default model.
MAR04686 | 2 H+ + NADPH + phenylacetate → H2O + NADP+ + phenylacetaldehyde | cytosol | 1.2.1.5 | ALDH3B1 or ALDH3A1 or ALDH3B2 or ALDH1A3 | 17379813, 18621017 Closed in the default model.
MAR11224: Formation of Tyraminium | H+ + NADPH + O2 + phenethylamine → H2O + NADP+ + tyramine | cytosol | - | - | 23683503
MAR08535 | PAPS + tyramine → H+ + PAP + tyramine-O-sulfate | cytosol | 2.8.2.1 | SULT1A1 or SULT1A2 or SULT1A4 or SULT1A3 | - Closed in the default model.
MAR11225: Formation of Dopamine | H+ + NADPH + O2 + tyramine → dopamine + H2O + NADP+ | cytosol | - | - | 23683503 Closed in the default model.
MAR07689 | dopamine + PAPS → dopamine-3-O-sulfate + H+ + PAP | cytosol | 2.8.2.1 | SULT1A1 or SULT1A2 or SULT1A4 or SULT1A3 | -
MAR12001: Dopamine 4-O-Sulfotransferase | dopamine + PAPS → H+ + PAP + Dopamine 4-O-Sulphate | cytosol | 2.8.2.1 | SULT1A1 or SULT1A3 | 23683503
MAR12002: Dopamine 4-O-Glucuronidation | dopamine + UDP-glucuronate → H+ + UDP + Dopamine-4-O-Glucuronide | cytosol | 2.4.1.17 | (CHPF and CHSY1) or CSGALNACT1 or CSGALNACT2 or CHSY3 | 19116261
MAR12003: Dopamine 3-O-Glucuronidation | dopamine + UDP-glucuronate → H+ + UDP + Dopamine-3-O-Glucuronide | cytosol | 2.4.1.17 | (CHPF and CHSY1) or CSGALNACT1 or CSGALNACT2 or CHSY3 | 23683503
MAR12004: Tyrosinase: Dopamine Oxidation | 2 dopamine + O2 → 2 dopamine-O-quinone + 2 H2O | cytosol | 1.14.18.1 | TYR | 10563835
MAR12018: Dopamine-O-Quinone Cysteine Addition | cysteine + dopamine-O-quinone → 5-S-Cysteinyldopamine | cytosol | - | - | 9952424 Closed in the default model.
MAR04702 | homogentisate + NADPH + O2 → CO2 + gentisate aldehyde + H2O + NADP+ | cytosol | 4.1.1.- | - | -
MAR04703 | gentisate aldehyde + H2O + NAD+ → 2,5-dihydroxybenzoate + 2 H+ + NADH | cytosol | 1.2.1.29 | AOX1 | 11569919, 16143537
MAR04704 | gentisate aldehyde + H2O + O2 → 2,5-dihydroxybenzoate + H+ + H2O2 | cytosol | 1.2.3.1 | AOX1 | 11569919, 16143537 Closed in the default model.
MAR07701 | H+ + NADPH + O2 → H2O2 + NADP+ | cytosol | 1.11.1.-, 1.6.3.1 | DUOX1 or DUOX2 | - Closed in the default model.
MAR08094 | noradrenaline + PAPS → H+ + norepinephrine sulfate + PAP | cytosol | - | SULT1A3 | -
MAR08529 | H2O + methylamine + O2 → formaldehyde + H+ + H2O2 + NH3 | cytosol | 1.4.3.6, 1.4.3.21, 1.4.3.22 | AOC1 or AOC3 or AOC2 | - Closed in the default model.
MAR03935 | formaldehyde + GSH ⇌ hydroxymethylglutathione | cytosol | 4.4.1.22 | HMGCL | -
MAR08530 | formaldehyde + GSH + NAD+ → formylglutathione + H+ + NADH | cytosol | 1.1.1.1 | ADHFE1 or ADH6 or ADH1A or ADH7 or ADH1B or ADH5 or ADH4 or ADH1C | - Closed in the default model.
MAR08534 | PAPS + triiodothyronine → 3,5,3-triiodothyronine-4-sulfate + H+ + PAP | cytosol | 2.8.2.1 | SULT1A1 or SULT1A2 or SULT1A4 or SULT1A3 | - Closed in the default model.
MAR08537 | O2 + tetrahydrobiopterin + tyrosine → 4alpha-hydroxytetrahydrobiopterin + L-dopa | cytosol | 1.14.16.2 | TH | - Closed in the default model.
MAR08542 | 2 L-dopa + O2 → 2 H2O + 2 L-dopaquinone | cytosol | 1.14.18.1 | TYR | -
MAR08541 | O2 + 2 tyrosine → 2 L-dopa | cytosol | 1.14.18.1 | TYR | - Closed in the default model.
MAR01515: Methylamine Oxidase | H2O + methylamine + O2 → formaldehyde + H2O2 + NH4+ | cytosol | 1.4.3.6 | AOC1 or AOC3 or AOC2 | 11136547, 14715500, 9131641 Closed in the default model.
MAR11458: Acetylation of Tyrosine | acetyl-CoA + tyrosine → CoA + H+ + N-Acetyl-Tyrosine | mitochondria | 2.3.1.1 | - | 7705801, 2507878, 11005799 Closed in the default model.
MAR11462: Alternative Route for Formation of Succinylacetone, from Fumarylacetoacetate | fumarylacetoacetate + H+ + NADH → NAD+ + Succinyl-Acetoacetate | cytosol | - | - | 270706, 8790725, 12052898, 16448836, 7246125, 8776026
MAR11464: Alternative Route for Formation of Succinylacetone, from Succinyl-Acetoacetate | H+ + Succinyl-Acetoacetate → CO2 + Succinylacetone | cytosol | - | - | 270706, 8790725, 12052898, 16448836, 7246125, 8776026
MAR11463: Alternative Route for Formation of Succinylacetone, from Maleylacetoacetate | 4-maleylacetoacetate + H+ + NADH → NAD+ + Succinyl-Acetoacetate | cytosol | - | - | 270706, 8790725, 12052898, 16448836, 7246125, 8776026 Closed in the default model.
MAR11467: Formation of Vanilpyruvic Acid from Vanilalanine | 3-O-methyldopa + AKG → glutamate + Vanilpyruvic Acid | cytosol | 2.6.1.2 | GPT2 or GPT | - Closed in the default model.
MAR11468: Formation of Vanil-Lactate | H+ + NADH + Vanilpyruvic Acid → NAD+ + Vanil-Lactate | cytosol | - | - | - Closed in the default model.
MAR11470: Acetylation of 3-Methoxy-Tyrosine | acetyl-CoA + 3-O-methyldopa → CoA + H+ + N-Acetylvanilalanine | mitochondria | - | - | - Closed in the default model.
MAR12005: 3, 4-Dihydroxyphenylethanol:NADP+ Reductase | 3,4-dihydroxyphenylacetaldehyde + H+ + NADPH → NADP+ + 3,4-Dihydroxyphenylethanol | cytosol | 1.1.1.2 | AKR1A1 | 10797558
MAR12014: Gamma-Glutamyltransferase | H2O + 5-S-glutathionyl-L-dopa → glutamate + 5-S-Cysteinylglycine Dopa | extracellular | 2.3.2.2 | GGT5 | 9195564 Closed in the default model.
MAR12015: Cysteinylglycine Dipeptidase | H2O + 5-S-Cysteinylglycine Dopa → glycine + 5-S-cysteinyldopa | extracellular | - | - | 9195564 Closed in the default model.
MAR04685 | H2O + NAD+ + phenylacetaldehyde → 2 H+ + NADH + phenylacetate | mitochondria | 1.2.1.5, 1.2.1.39 | ALDH3B1 or ALDH3A1 or ALDH3B2 or ALDH1A3 | 15230339 Closed in the default model.
MAR04687 | 2 H+ + NADPH + phenylacetate → H2O + NADP+ + phenylacetaldehyde | mitochondria | 1.2.1.5 | ALDH3B1 or ALDH3A1 or ALDH3B2 or ALDH1A3 | 17379813, 18621017 Closed in the default model.
MAR06988 | 2 H+ + H2O2 + 2 iodide → 2 H2O + iodine | cytosol | 1.11.1.8 | TPO | -
MAR08543 | 3-iodo-L-tyrosine + iodine → 3,5-diiodo-L-tyrosine + H+ + iodide | cytosol | 1.11.1.8 | TPO | -
MAR08544 | iodine + tyrosine → 3-iodo-L-tyrosine + H+ + iodide | cytosol | 1.11.1.8 | TPO | -
MAR08533 | 2 2-carboxy-2,3-dihydro-5,6-dihydroxyindole + O2 → 2 H2O + 2 L-dopachrome | cytosol | 1.14.18.1 | TYR | - Closed in the default model.
MAR09733 | H+ + L-dopachrome → CO2 + 5,6-dihydroxyindole | cytosol | - | - | - Closed in the default model.
MAR09734 | O2 + 2 5,6-dihydroxyindole → 2 H2O + 2 indole-5,6-quinone | cytosol | 1.14.18.1 | TYR | - Closed in the default model.
MAR08540 | 5,6-dihydroxyindole-2-carboxylate + O2 + indole-5,6-quinone → H2O + eumelanin | cytosol | - | - | - Closed in the default model.
MAR03599: RE3198C | H+ + L-dopachrome + NADH → 2-carboxy-2,3-dihydro-5,6-dihydroxyindole + NAD+ | cytosol | - | - | 11744399 Closed in the default model.
MAR12012: L-Dopachrome Decarboxylation | H+ + L-dopachrome → CO2 + dopaminochrome | cytosol | - | - | 23683503 Closed in the default model.
MAR12022: 2, 3-Dihydro-1H-Indole-5, 6-Dione Tautomerization | 2,3-Dihydro-1H-Indole-5,6-Dione ⇌ dopaminochrome | cytosol | - | - | -
MAR12024: Tyrosinase: 5, 6-Dihydroxyindole Oxygen Oxidoreductase | 2 dopaminochrome + O2 → 2 H2O + 2 indole-5,6-quinone | cytosol | 1.14.18.1 | TYR | 24548101 Closed in the default model.
MAR12019: Leukoaminochrome Autoxidation | leukoaminochrome + O2 → H2O2 + 2,3-Dihydro-1H-Indole-5,6-Dione | cytosol | - | - | 22966478 Closed in the default model.
MAR12020: Dt-Diaphorase: NADP Quinone Oxireductase | H+ + NADPH + 2,3-Dihydro-1H-Indole-5,6-Dione → leukoaminochrome + NADP+ | cytosol | - | NQO1 | 22966478
MAR12021: Dt-Diaphorase: NAD Quinone Oxireductase | H+ + NADH + 2,3-Dihydro-1H-Indole-5,6-Dione → leukoaminochrome + NAD+ | cytosol | - | NQO1 | 22966478
MAR12023: 2, 3-Dihydro-1H-Indole-5, 6-Dione Glutathione Conjugation | GSH + 2,3-Dihydro-1H-Indole-5,6-Dione → 4-S-Glutathionyl-5,6-Dihydroxyindoline | cytosol | 2.5.1.18 | GSTM2 | 24548101 Closed in the default model.